A KEGG organism pathway
Organism: Mesorhizobium sp. M9A.F.Ca.ET.002.03.1.2 (Prokaryotes > Bacteria > Alphaproteobacteria > Mesorhizobium)
Genes are placed on KEGG's reference pathway by orthology. The organism may not use every step.

[Reaction sequence 1]
1) Nitrate => Nitrite. Nitrite + Acceptor + H2O <=> Nitrate + Reduced acceptor (R00798, EC 1.7.99.-). Catalysed by assimilatory nitrate reductase catalytic subunit: EJ066_09950.
2) Nitrite => Ammonia. Ammonia + 3 NAD+ + 2 H2O <=> Nitrite + 3 NADH + 3 H+ (R00787, EC 1.7.1.4). Catalysed by nitrite reductase [NAD(P)H] small subunit: nirD (EJ066_09945); nitrite reductase [NAD(P)H] large subunit: EJ066_09940. Alternatively: Ammonia + 3 NADP+ + 2 H2O <=> Nitrite + 3 NADPH + 3 H+ (R00789, EC 1.7.1.4). Catalysed by nitrite reductase [NAD(P)H] small subunit: nirD; nitrite reductase [NAD(P)H] large subunit: EJ066_09940.

[Further reactions]
* Nitrogen => Ammonia. 16 ATP + Nitrogen + 8 Reduced ferredoxin + 8 H+ + 16 H2O <=> 16 Orthophosphate + 16 ADP + 8 Oxidized ferredoxin + 2 Ammonia + Hydrogen (R05185, EC 1.18.6.1). Catalysed by nitrogenase molybdenum-iron protein alpha chain: nifD (EJ066_12230); nitrogenase iron protein NifH: nifH (EJ066_12225); nitrogenase molybdenum-iron protein beta chain: nifK (EJ066_12235).
* Nitrite => Nitric oxide. Nitric oxide + H2O + Ferricytochrome c <=> Nitrite + Ferrocytochrome c + H+ (R00783, EC 1.7.2.1). Catalysed by nitrite reductase (NO-forming): nirK (EJ066_18245).
* Nitrite => Nitric oxide. Nitric oxide + H2O + Oxidized azurin <=> Nitrite + Reduced azurin + H+ (R00785, EC 1.7.2.1). Catalysed by nitrite reductase (NO-forming): nirK.

Name of this pathway: Nitrogen cycle - Mesorhizobium sp. M9A.F.Ca.ET.002.03.1.2
KEGG pathway mesm01310
Class: Pathway map

[Modules complete in this genome]
* Assimilatory nitrate reduction, nitrate => ammonia (M00531)
* Nitrogen fixation, nitrogen => ammonia (M00175)
